Pentose phosphate pathway in Janibacter terrae
Subsystem of 103817.8 (emmamglass/ProbioticsAndWomensHealth), a genome-scale metabolic model of Janibacter terrae. It holds 16 reactions and 20 genes.
The model file names no subsystems; reactions are grouped by the subsystem or pathway that their identifiers have in BiGG, VMH, KEGG or MetaCyc, so a group may be only a fragment of its pathway.
Identifiers like jte:ASJ30_08275 are KEGG genes, often of other species, which seem to stand in for this genome's matching genes.

1. 6-phosphoglucose dehydrogenase (rxn38115_c), EC 1.1.1.49
   beta-D-Glucose 6-phosphate + NADP <=> 6-phospho-D-glucono-1-5-lactone + NADPH + H+  (cytosol)
   Genes: jte:ASJ30_08275 or leif:HF024_07960 or ach:Achl_4518

2. 6-Phosphogluconolactonase (rxn19018_c), EC 3.1.1.31
   H2O + 6-phospho-D-glucono-1-5-lactone <=> H+ + 6-Phospho-D-gluconate  (cytosol)
   Genes: jte:ASJ30_08285

3. Phosphogluconate Dehydrogenase (Decarboxylating) (rxn38009_c), EC 1.1.1.351, 1.1.1.44
   6-Phospho-D-gluconate + NADP <=> D-Ribulose5-phosphate + NADPH + CO2  (cytosol)
   Genes: snu:SPNA45_01674 or jte:ASJ30_00015 or mkr:MKOR_00050

4. 5-phosphoribose isomerase (rxn38284_c), EC 5.3.1.6
   ribose-5-phosphate <=> D-Ribulose5-phosphate  (cytosol)
   Genes: jte:ASJ30_10430

5. Erythrose-4-Phosphate Epimerase (rxn28146_c), EC 5.1.3.1
   D-Ribulose5-phosphate <=> D-Xylulose5-phosphate  (cytosol)
   Genes: jte:ASJ30_08640

6. Transketolase (rxn34273_c), EC 2.2.1.1
   D-Xylulose5-phosphate + alpha-D-Ribose 5-phosphate <=> Glyceraldehyde3-phosphate + Sedoheptulose7-phosphate  (cytosol)
   Genes: jte:ASJ30_08260

7. Transaldolase (rxn33318_c), EC 2.2.1.2
   Glyceraldehyde3-phosphate + Sedoheptulose7-phosphate <=> D-Erythrose4-phosphate + D-fructose-6-phosphate  (cytosol)
   Genes: jte:ASJ30_08265

8. D-Fructose 6-phosphate:D-glyceraldehyde-3-phosphate glycolaldehyde transferase (rxn27536_c), EC 2.2.1.1
   D-Xylulose5-phosphate + D-Erythrose4-phosphate <=> Glyceraldehyde3-phosphate + 6-O-phosphonato-beta-D-fructofuranose  (cytosol)
   Genes: jte:ASJ30_08260

9. 2-Deoxy-D-Ribose-5-Phosphate Acetaldehyde-Lyase (D-Glyceraldehyde-3-Phosphate-Forming) (rxn00784_c), EC 4.1.2.4
   deoxyribose-5-phosphate <=> Acetaldehyde + Glyceraldehyde3-phosphate  (cytosol)
   Genes: jte:ASJ30_11500

10. Gluconokinase (rxn34226_c), EC 2.7.1.12
   GLCN + ATP <=> ADP + H+ + 6-Phospho-D-gluconate  (cytosol)
   Genes: jte:ASJ30_00975

11. D-glucose:ubiquinone oxidoreductase (rxn15633_c), EC 1.1.5.2
   Q + ALPHA-D-GLUCOSE <=> Gluconolactone + QH2  (cytosol)
   Genes: tth:TT_C0202

12. Phosphoglucomutase (rxn34262_c), EC 5.4.2.2, 5.4.2.7
   Ribose 1-phosphate <=> alpha-D-Ribose 5-phosphate  (cytosol)
   Genes: stur:STURON_00823 or jte:ASJ30_14250

13. Ribokinase (rxn33469_c), EC 2.7.1.15
   D-Ribose + ATP <=> ADP + H+ + ribose-5-phosphate  (cytosol)
   Genes: paut:Pdca_13640

14. 5-phosphoribose pyrophosphorylase (rxn38273_c), EC 2.7.6.1
   ATP + ribose-5-phosphate <=> AMP + H+ + PRPP  (cytosol)
   Genes: pzu:PHZ_c0462 or jte:ASJ30_12290

15. Deoxyribokinase (rxn01987_c), EC 2.7.1.15
   deoxyribose-5-phosphate + ADP + H+ <=> Thyminose + ATP  (cytosol)
   Genes: paut:Pdca_13640

16. ATP:(R)-glycerate 2-phosphotransferase (rxn27876_c), EC 2.7.1.-, 2.7.1.165, 2.7.1.31
   ATP + Glycerate <=> ADP + H+ + 2-Phospho-D-glycerate  (cytosol)
   Genes: jte:ASJ30_06505

Genes: jte:ASJ30_08275, leif:HF024_07960, ach:Achl_4518, snu:SPNA45_01674, jte:ASJ30_00015, mkr:MKOR_00050, jte:ASJ30_08285, tth:TT_C0202, stur:STURON_00823, jte:ASJ30_14250, pzu:PHZ_c0462, jte:ASJ30_12290, jte:ASJ30_00975, jte:ASJ30_08265, jte:ASJ30_10430, paut:Pdca_13640, jte:ASJ30_11500, jte:ASJ30_08260, jte:ASJ30_06505, jte:ASJ30_08640